Drug metabolism - cytochrome P450 in Helicobacter pylori PMSS1
Subsystem of 1431450.3 (emmamglass/PATHGENN), a genome-scale metabolic model of Helicobacter pylori PMSS1. It holds 3 reactions and 3 genes.
The model file names no subsystems; reactions are grouped by the subsystem or pathway that their identifiers have in BiGG, VMH, KEGG or MetaCyc, so a group may be only a fragment of its pathway.
Gene identifiers with a prefix, such as xyl:ET495_11770, appear to be sequence matches in KEGG and can belong to other species.

reaction | equation | compartment | EC | gene rule | PMID
2-phenyl-1,3-propanediol monocarbamate:NAD+ oxidoreductase | 2-Phenyl-1,3-propanediol monocarbamate + NAD <-> 3-Carbamoyl-2-phenylpropionaldehyde + NADH + H+ | cytosol | 1.1.1.1 | xyl:ET495_11770 or bsm:BSM4216_0410 or hya:HY04AAS1_1631 | -
4-hydroxy-5-phenyltetrahydro-1,3-oxazin-2-one:NAD+ oxidoreductase | 4-Hydroxy-5-phenyltetrahydro-1,3-oxazin-2-one + NAD -> 5-Phenyl-1,3-oxazinane-2,4-dione + NADH + H+ | cytosol | 1.1.1.1 | xyl:ET495_11770 or bsm:BSM4216_0410 or hya:HY04AAS1_1631 | -
alcophosphamide:NAD+ oxidoreductase | Aldophosphamide + NADH + H+ <-> Alcophosphamide + NAD | cytosol | 1.1.1.1 | xyl:ET495_11770 or bsm:BSM4216_0410 or hya:HY04AAS1_1631 | -

Genes: xyl:ET495_11770, bsm:BSM4216_0410, hya:HY04AAS1_1631